De Novo Triacylglycerol Biosynthesis TG(20:0/18:1(11Z)/22:2(13Z,16Z)) (SMP0152743, PW154412)

Organism: Bos taurus
Category: Metabolite Pathway / Metabolic
Propagated by homology from SMP0019081

Summary:
A triglyceride (TG, triacylglycerol, TAG, or triacylglyceride) is an ester derived from glycerol and three fatty acids. Triglycerides are the main constituents of body fat in humans and other animals, as well as vegetable fat. They are also present in the blood to enable the bidirectional transference of adipose fat and blood glucose from the liver, and are a major component of human skin oils. (Wikipedia) De novo biosynthesis of triglycerides is also known as the phosphatidic acid pathway, and it is mainly associated with the liver and adipose tissue. All membrane-localized enzymes are coloured dark green in the image. First, dihydroxyacetone phosphate (or glycerone phosphate) from glycolysis is used by the cytosolic enzyme glycerol-3-phosphate dehydrogenase [NAD(+)] to synthesize sn-glycerol 3-phosphate. Second, the mitochondrial outer membrane enzyme glycerol-3-phosphate acyltransferase esterifies an acyl-group to the sn-1 position of sn-glycerol 3-phosphate to form 1-acyl-sn-glycerol 3-phosphate (lysophosphatidic acid or LPA). The next three steps are localized to the endoplasmic reticulum membrane. The enzyme 1-acyl-sn-glycerol-3-phosphate acyltransferase converts LPA into phosphatidic acid (1,2-diacyl-sn-glycerol 3-phosphate) by esterifying an acyl-group to the sn-2 position of the glycerol backbone. Next, magnesium-dependent phosphatidate phosphatase catalyzes the conversion of phosphatidic acid into diacylglycerol. Last, the enzyme diacylglycerol O-acyltransferase synthesizes triacylglycerol from diacylglycerol and a fatty acyl-CoA.

Reactions among these elements:
1. Dihydroxyacetone phosphate + NADH => Glycerol 3-phosphate + NAD; enzyme: Glycerol-3-phosphate dehydrogenase [NAD(+)], cytoplasmic (GPD1)
2. Eicosanoyl-CoA + Glycerol 3-phosphate => Coenzyme A + LysoPA(20:0/0:0); enzyme: Glycerol-3-phosphate acyltransferase (GNPAT)
3. LysoPA(20:0/0:0) + cis-Vaccenoyl-CoA => Coenzyme A + PA(20:0/18:1(11Z)); enzyme: 1-Acyl-sn-glycerol-3-phosphate acyltransferase
4. PA(20:0/18:1(11Z)) + Water => DG(20:0/18:1(11Z)/0:0) + Phosphate; enzyme: Phosphatidate phosphatase
5. DG(20:0/18:1(11Z)/0:0) + Docosadienoyl-CoA => TG(20:0/18:1(11Z)/22:2(13Z,16Z)) + Coenzyme A; enzyme: Diacylglycerol O-acyltransferase

Proteins:
Glycerol-3-phosphate dehydrogenase [NAD(+)], cytoplasmic (GPD1, Q5EA88)

Metabolites:
cis-Vaccenoyl-CoA; Coenzyme A; DG(20:0/18:1(11Z)/0:0); Dihydroxyacetone phosphate; Docosadienoyl-CoA; Eicosanoyl-CoA; Glycerol 3-phosphate; Hydrogen Ion; LysoPA(20:0/0:0); NAD; NADH; PA(20:0/18:1(11Z)); Phosphate; TG(20:0/18:1(11Z)/22:2(13Z,16Z)); Water

References:
PMID 16305752, PMID 16276094, PMID 11860120, PMID 19393038, PMID 11827942, PMID 12077321